One subsystem of Rhodopirellula_europaea_6C_1 (AuReMe/HoloInteract), a genome-scale metabolic model of Rhodopirellula europaea 6C: 4 reactions and 17 genes.
The model file names no subsystems; reactions are grouped by the subsystem or pathway that their identifiers have in BiGG, VMH, KEGG or MetaCyc, so a group may be only a fragment of its pathway.

reaction | equation | compartment | EC | gene rule | PMID
RXN-16629 | an oleoyl-[acp] + a malonyl-[acp] + H+ → an (11Z)-3-oxo-icos-11-enoyl-[acp] + a soluble [acyl-carrier protein] + CO2 | cytosol | - | (BSI__Clin_U_DA1__k141_133205_171) or (BSI__Clin_U_DA1__k141_129098_107) or (BSI__Clin_U_DA1__k141_56524_42) or (BSI__Clin_U_DA1__k141_44837_164) | -
RXN-16630 | an (11Z)-3-oxo-icos-11-enoyl-[acp] + NADPH + H+ → a (3R,11Z)-3-hydroxy-icos-11-enoyl-[acp] + NADP+ | cytosol | - | (BSI__Clin_U_DA1__k141_77131_22) or (BSI__Clin_U_DA1__k141_129098_52) or (BSI__Clin_U_DA1__k141_166343_69) or (BSI__Clin_U_DA1__k141_102776_198) or (BSI__Clin_U_DA1__k141_56524_40) or (BSI__Clin_U_DA1__k141_117963_25) | -
RXN-16631 | a (3R,11Z)-3-hydroxy-icos-11-enoyl-[acp] → a (2E,11Z)-icosa-2,11-dienoyl-[acp] + H2O | cytosol | - | (BSI__Clin_U_DA1__k141_44837_163) or (BSI__Clin_U_DA1__k141_102776_153) or (BSI__Clin_U_DA1__k141_71213_67) or (BSI__Clin_U_DA1__k141_77131_10) or (BSI__Clin_U_DA1__k141_44837_161) | -
RXN-16632 | a (2E,11Z)-icosa-2,11-dienoyl-[acp] + NADH + H+ → a gondoyl-[acp] + NAD+ | cytosol | - | (BSI__Clin_U_DA1__k141_102776_152) or (BSI__Clin_U_DA1__k141_129098_249) | -

Subsystem: gondoate biosynthesis (anaerobic)